Amino sugar and nucleotide sugar metabolism in Prevotella sp. CAG:617 (metagenomic species pangenome msp_0681)
Subsystem of Gut microbiome atlas model msp_0681, a genome-scale metabolic model of Prevotella sp. CAG:617 (metagenomic species pangenome msp_0681). It holds 20 reactions.
The model file names no subsystems; reactions are grouped by the subsystem or pathway that their identifiers have in BiGG, VMH, KEGG or MetaCyc, so a group may be only a fragment of its pathway.

reaction | equation | compartment | EC | gene rule | PMID
rxn00016: Hexosaminidase | H2O + Chitobiose → 2 N-Acetyl-D-glucosamine | cytosol | 3.2.1.52 | - | -
rxn00897: N-Acyl-D-glucosamine 2-epimerase | N-Acetyl-D-glucosamine ⇌ N-Acetyl-D-mannosamine | cytosol | 5.1.3.8 | - | -
rxn01322: N-Acetylneuraminate pyruvate-lyase | Neu5Ac ⇌ Pyruvate + N-Acetyl-D-mannosamine | cytosol | 4.1.3.3 | - | -
rxn00827: CTP:N-acylneuraminate cytidylyltransferase | CTP + Neu5Ac → PPi + CMP-N-acetylneuraminate | cytosol | 2.7.7.43 | - | -
rxn01485: D-Glucosamine 1-phosphate 1,6-phosphomutase | D-Glucosamine1-phosphate ⇌ D-Glucosamine phosphate | cytosol | 5.4.2.10, 5.4.2.2 | - | -
rxn00552: D-Glucosamine-6-phosphate ketol-isomerase(deaminating) | H2O + D-Glucosamine phosphate ⇌ NH3 + D-fructose-6-phosphate | cytosol | 3.5.99.6 | - | -
rxn02943: CTP:N-acylneuraminate cytidylyltransferase | CTP + NeuNGc → PPi + CMP-NeuNGc | cytosol | 2.7.7.43 | - | -
rxn03064: N-Acetylneuraminate 9-phosphate pyruvate-lyase | H2O + Phosphoenolpyruvate + N-Acetylmannosamine 6-phosphate → Phosphate + H+ + N-Acetylneuraminate 9-phosphate | cytosol | 2.5.1.56, 2.5.1.57 | - | -
rxn03638: Acetyl-CoA:D-glucosamine-1-phosphate N-acetyltransferase | Acetyl-CoA + D-Glucosamine1-phosphate → CoA + H+ + N-Acetyl-D-glucosamine1-phosphate | cytosol | 2.3.1.157, 2.3.1.4 | - | -
rxn00293: UTP:N-acetyl-alpha-D-glucosamine-1-phosphate uridylyltransferase | UTP + N-Acetyl-D-glucosamine1-phosphate ⇌ PPi + UDP-N-acetylglucosamine | cytosol | 2.7.7.23 | - | -
rxn00297: UDP-N-acetyl-D-glucosamine 2-epimerase | UDP-N-acetylglucosamine ⇌ UDP-N-acetyl-D-mannosamine | cytosol | 5.1.3.14 | - | -
rxn01953 | H2O + UDP-N-acetyl-D-mannosamine → UDP + N-Acetyl-D-mannosamine | cytosol | 3.1.4.-, 5.1.3.14 | - | -
rxn02377: UDP-N-acetyl-D-mannosamine:NAD+ 1-oxidoreductase | H2O + 2 NAD + UDP-N-acetyl-D-mannosamine → 2 NADH + 3 H+ + UDP-N-acetyl-D-mannosaminouronate | cytosol | 1.1.1.- | - | -
rxn00461: Phosphoenolpyruvate:UDP-N-acetyl-D-glucosamine | UDP-N-acetylglucosamine + Phosphoenolpyruvate ⇌ Phosphate + H+ + UDP-N-acetylglucosamine enolpyruvate | cytosol | 2.5.1.7 | - | -
rxn02284: UDP-N-acetylmuramate:NADP+ oxidoreductase | NADH + H+ + UDP-N-acetylglucosamine enolpyruvate → NAD + UDP-MurNAc | cytosol | 1.1.1.158 | - | -
rxn02285: UDP-N-acetylmuramate:NADP+ oxidoreductase | NADPH + H+ + UDP-N-acetylglucosamine enolpyruvate → NADP + UDP-MurNAc | cytosol | 1.1.1.158 | - | -
rxn07476 | Undecaprenylphosphate + UDP-L-Ara4FN ⇌ UDP + Undecaprenyl phosphate alpha-L-Ara4FN | cytosol | 2.7.8.- | - | -
rxn14191: Protein-N(pai)-phosphohistidine:sugar N(pai)-phosphotransferase | N-Acetylmuramate + Protein N-pros-phosphohistidine ⇌ Protein histidine + MurNAc 6-phosphate | cytosol | 2.7.1.69 | - | -
rxn08044: N-acetylmuramate 6-phosphate hydrolase | H2O + MurNAc 6-phosphate → D-Lactate + N-Acetyl-D-glucosamine 6-phosphate | cytosol | 4.2.1.126 | - | -
rxn01484: N-Acetyl-D-glucosamine-6-phosphate amidohydrolase | H2O + N-Acetyl-D-glucosamine 6-phosphate → Acetate + D-Glucosamine phosphate | cytosol | 3.5.1.25 | - | -